One subsystem of SRR9222112.asm1 (Gibbons-Lab/2021_microbiome_course_data), a genome-scale metabolic model of an organism or community that the file does not name: 3 reactions and 2 genes.
The model file names no subsystems; reactions are grouped by the subsystem or pathway that their identifiers have in BiGG, VMH, KEGG or MetaCyc, so a group may be only a fragment of its pathway.

1. Adenosine 5'-phosphosulfate reductase;, EC 1.8.4.10
   Adenosine 5'-phosphosulfate + Reduced thioredoxin => AMP + 2 H+ + Sulfite + Oxidized thioredoxin  (cytosol)
   Genes: k79_122_62 or k79_153_9
   KEGG R07176; MetaNetX MNXR95901

2. Metanesulfonate reductase  NADPH2, EC 1.8.2.2
   Methanethiol + 3 H2O + 3 Nicotinamide adenine dinucleotide phosphate <=> 4 H+ + Methanesulfonate + 3 Nicotinamide adenine dinucleotide phosphate - reduced  (cytosol)
   MetaNetX MNXR101743

3. PAPSSH, EC 3.6.2.2
   2 H+ + Adenosine 3',5'-bisphosphate + Sulfate <=> H2O + 3'-Phosphoadenylyl sulfate  (cytosol)
   Rhea 11232, 11233; KEGG R00507; MetaNetX MNXR102378

Subsystem: Sulfur metabolism